Selenocompound metabolism in Streptococcus agalactiae CJB111
Subsystem of 342617.7 (emmamglass/PATHGENN), a genome-scale metabolic model of Streptococcus agalactiae CJB111. It holds 8 reactions and 23 genes.
The model file names no subsystems; reactions are grouped by the subsystem or pathway that their identifiers have in BiGG, VMH, KEGG or MetaCyc, so a group may be only a fragment of its pathway.
The model names genes by KEGG entries, such as mcl:MCCL_1130. These are probably homologs, not this organism's own genes.

1. Hydrogen selenide:NADP+ oxidoreductase (rxn32752_c), EC 1.8.1.-, 1.8.1.9
   3 NADPH + Selenite + 4 H+ ⇌ 3 NADP + Selenide + 3 H2O  (cytosol)
   Genes: mcl:MCCL_1130 or bprc:D521_1445 or mhad:B586_16720 or sag:SAG0294 or taci:TDSAC_0959 or mkn:MKAN_27165

2. CHLREDRAFT_179884 aminotransferase-like protein [SP:A8JGE3_CHLRE] (rxn34306_c), EC 4.4.1.16
   Selenocysteine + AH2 ⇌ L-Alanine + Selenide + A  (cytosol)
   Genes: sag:SAG0143 or rvi:RVIR1_05940 or cuj:CUL131002_1183c or rhj:HZY79_11435

3. Selenide,Water Dikinase (rxn27531_c), EC 2.7.9.3
   H2O + ATP + Selenide ⇌ Selenophosphate + Phosphate + AMP + H+  (cytosol)
   Genes: syv:AWQ23_13665

4. methaneselenol:NADP+ oxidoreductase (rxn16213_c), EC 1.8.1.9
   Methylselenic acid + 2 NADPH + 3 H+ ⇌ Methaneselenol + 2 H2O + 2 NADP  (cytosol)
   Genes: mcl:MCCL_1130 or bprc:D521_1445 or mhad:B586_16720 or sag:SAG0294 or taci:TDSAC_0959 or mkn:MKAN_27165

5. ATP:selenate adenylyltransferase (rxn23129_c), EC 2.7.7.4
   Selenate + ATP ⇌ PPi + Adenylylselenate  (cytosol)
   Genes: xau:Xaut_1400 or cfm:BJL90_12025 or gur:Gura_3828 or rpd:RPD_1153 or mym:A176_004709 or fer:FNB15_04195

6. Selenocystathionine L-homocysteine-lyase (deaminating) (rxn03379_c), EC 4.4.1.8
   Selenocystathionine + H2O ⇌ NH3 + Pyruvate + Selenohomocysteine  (cytosol)
   Genes: fia:NA23_01565 or sagm:BSA_16490

7. 5-methyltetrahydropteroyltri-L-glutamate:L-selenohomocysteine Se-methyltransferase (rxn16206_c), EC 2.1.1.13, 2.1.1.14
   5-Methyltetrahydropteroyltri-L-glutamate + Selenohomocysteine ⇌ Tetrahydropteroyltri-L-glutamate + Selenomethionine  (cytosol)
   Genes: daa:AKL17_2636 or sak:SAK_1988 or sagr:SAIL_20510

8. Selenomethionine:tRNAMet ligase (AMP-forming) (rxn06781_c), EC 6.1.1.10
   ATP + 2 H+ + Selenomethionine + tRNA(Met) ⇌ Selenomethionyl-tRNA(Met) + PPi + AMP  (cytosol)
   Genes: sagm:BSA_16240

Genes: mcl:MCCL_1130, bprc:D521_1445, mhad:B586_16720, sag:SAG0294, taci:TDSAC_0959, mkn:MKAN_27165, xau:Xaut_1400, cfm:BJL90_12025, gur:Gura_3828, rpd:RPD_1153, mym:A176_004709, fer:FNB15_04195, daa:AKL17_2636, sak:SAK_1988, sagr:SAIL_20510, fia:NA23_01565, sagm:BSA_16490, sag:SAG0143, rvi:RVIR1_05940, cuj:CUL131002_1183c, rhj:HZY79_11435, sagm:BSA_16240, syv:AWQ23_13665